A KEGG organism pathway
Organism: Bifidobacterium longum DJO10A (Prokaryotes > Bacteria > Actinomycetota > Bifidobacterium)
Genes are placed on KEGG's reference pathway by orthology. The organism may not use every step.

Reactions
* 1,4-Dihydroxy-2-naphthoate + all-trans-Polyprenyl diphosphate => Demethylmenaquinol. all-trans-Polyprenyl diphosphate + 1,4-Dihydroxy-2-naphthoate <=> Demethylmenaquinol + Diphosphate + CO2 (R10757, EC 2.5.1.74). Catalysed by 1,4-dihydroxy-2-naphthoate polyprenyltransferase: menA (BLD_1778).

The pathway described above: Ubiquinone and other terpenoid-quinone biosynthesis - Bifidobacterium longum DJO10A
KEGG pathway blj00130
Class: Metabolism > Metabolism of cofactors and vitamins
